One subsystem of etl1_transposed_filled_constrained (YahyaFarooqi/AntiGEM), a genome-scale metabolic model of Bacillus subtilis subsp. subtilis str. 168: 24 reactions and 24 genes.
The model file names no subsystems; reactions are grouped by the subsystem or pathway that their identifiers have in BiGG, VMH, KEGG or MetaCyc, so a group may be only a fragment of its pathway.

- Chorismate + L-Glutamine -> 4-amino-4-deoxychorismate + L-Glutamate in the cytosol. 4-amino-4-deoxychorismate synthase (EC 2.6.1.85), encoded by pabB [BSU00740] and pabA [BSU00750].
- 4-amino-4-deoxychorismate -> 4-Aminobenzoate + H+ + Pyruvate in the cytosol. 4-aminobenzoate synthase (EC 4.1.3.38), encoded by pabC [BSU00760].
- Glyceraldehyde 3-phosphate + H+ + Pyruvate -> CO2 + 1-deoxy-D-xylulose 5-phosphate in the cytosol. 1-deoxy-D-xylulose 5-phosphate synthase (EC 2.2.1.7), encoded by dxs [BSU24270].
- 1-deoxy-D-xylulose 5-phosphate + H+ + NADPH -> 2-C-methyl-D-erythritol 4-phosphate + NADP+ in the cytosol. 1-deoxy-D-xylulose reductoisomerase (EC 1.1.1.267), encoded by dxr [BSU16550].
- 2-C-methyl-D-erythritol 4-phosphate + CTP + H+ -> 4-(cytidine 5'-diphospho)-2-C-methyl-D-erythritol + Diphosphate in the cytosol. 2-C-methyl-D-erythritol 4-phosphate cytidylyltransferase (EC 2.7.7.60), encoded by ispD [BSU00900].
- 4-(cytidine 5'-diphospho)-2-C-methyl-D-erythritol + ATP -> 2-phospho-4-(cytidine 5'-diphospho)-2-C-methyl-D-erythritol + ADP + H+ in the cytosol. 4-(cytidine 5'-diphospho)-2-C-methyl-D-erythritol kinase (EC 2.7.1.148), encoded by ispE [BSU00460].
- 2-phospho-4-(cytidine 5'-diphospho)-2-C-methyl-D-erythritol -> 2-C-methyl-D-erythritol 2,4-cyclodiphosphate + CMP in the cytosol. 2-C-methyl-D-erythritol 2,4-cyclodiphosphate synthase (EC 4.6.1.12), encoded by ispF [BSU00910].
- 2-C-methyl-D-erythritol 2,4-cyclodiphosphate + NADH -> 1-hydroxy-2-methyl-2-(E)-butenyl 4-diphosphate + H2O + NAD+ in the cytosol. 2C-methyl-D-erythritol 2,4 cyclodiphosphate dehydratase, encoded by ispG [BSU25070].
- 1-hydroxy-2-methyl-2-(E)-butenyl 4-diphosphate + H+ + NADH -> Dimethylallyl diphosphate + H2O + NAD+ in the cytosol. 1-hydroxy-2-methyl-2-(E)-butenyl 4-diphosphate reductase (dmpp) (EC 1.17.1.2), encoded by ispH [BSU25160].
- Dimethylallyl diphosphate + Isopentenyl diphosphate -> Geranyl diphosphate + Diphosphate in the cytosol. Dimethylallyltranstransferase (EC 2.5.1.1), encoded by ispA [BSU24280].
- Geranyl diphosphate + Isopentenyl diphosphate -> Farnesyl diphosphate + Diphosphate in the cytosol. Geranyltranstransferase (EC 2.5.1.10), encoded by ispA [BSU24280].
- 1-hydroxy-2-methyl-2-(E)-butenyl 4-diphosphate + H+ + NADH -> H2O + Isopentenyl diphosphate + NAD+ in the cytosol. 1-hydroxy-2-methyl-2-(E)-butenyl 4-diphosphate reductase (ipdp) (EC 1.17.1.2), encoded by ispH [BSU25160].
- ATP + Dihydropteroate + L-Glutamate -> ADP + 7,8-Dihydrofolate + H+ + Phosphate in the cytosol. Dihydrofolate synthase (EC 6.3.2.12, 6.3.2.17), encoded by folC [BSU28080].
- 7,8-Dihydrofolate + H+ + NADPH <-> NADP+ + 5,6,7,8-Tetrahydrofolate in the cytosol. Dihydrofolate reductase (EC 1.5.1.3), encoded by dfrA [BSU21810].
- L-Aspartate + O2 -> Hydrogen peroxide + H+ + Iminoaspartate in the cytosol. L-aspartate oxidase (EC 1.4.3.16), encoded by nadB [BSU27870].
- Dihydroxyacetone phosphate + Iminoaspartate -> 2 H2O + Phosphate + Quinolinate in the cytosol. Quinolinate synthase (EC 2.5.1.72), encoded by nadA [BSU27850].
- 2 H+ + 5-Phospho-alpha-D-ribose 1-diphosphate + Quinolinate -> CO2 + Nicotinate D-ribonucleotide + Diphosphate in the cytosol. Nicotinate-nucleotide diphosphorylase (carboxylating) (EC 2.4.2.19), encoded by nadC [BSU27860].
- GTP + H2O -> 2-Amino-4-hydroxy-6-(erythro-1,2,3-trihydroxypropyl)dihydropteridine triphosphate + Formate + H+ in the cytosol. GTP cyclohydrolase I (EC 3.5.4.16), encoded by folEA [BSU22780].
- ATP + NAD+ -> ADP + H+ + NADP+ in the cytosol. NAD kinase (EC 2.7.1.23), encoded by ppnKA [BSU11610].
- ATP + Deamino-NAD+ + Ammonium -> AMP + H+ + NAD+ + Diphosphate in the cytosol. NAD synthase (nh3) (EC 6.3.5.1, 6.3.1.5), encoded by nadE [BSU03130].
- 2-Succinyl-6-hydroxy-2,4-cyclohexadiene-1-carboxylate -> H2O + O-Succinylbenzoate in the cytosol. O-succinylbenzoate-CoA synthase (EC 4.2.1.113), encoded by menC [BSU30780].
- ATP + CoA + O-Succinylbenzoate -> AMP + Diphosphate + O-Succinylbenzoyl-CoA in the cytosol. O-succinylbenzoate-CoA ligase (EC 6.2.1.26), encoded by menE [BSU30790].
- O-Succinylbenzoyl-CoA -> CoA + 1,4-Dihydroxy-2-naphthoate in the cytosol. Naphthoate synthase (EC 4.1.3.36), encoded by menB [BSU30800].
- Chorismate <-> Isochorismate in the cytosol. Isochorismate synthase (EC 5.4.4.2), encoded by menF [BSU30830] or dhbC [BSU31990].

Genes: pabC, pabB, pabA, nadB, ispE, dfrA, folC, ispA, ispH, folEA, dxr, dxs, ispF, ppnKA, nadE, ispG, ispD, nadC, menB, nadA, menE, menC, menF, dhbC

Subsystem: Cofactor and Prosthetic Group Biosynthesis